One subsystem of Path2Models BMID000000140768, a genome-scale metabolic model of Streptomyces griseus subsp. griseus (strain JCM 4626 / NBRC 13350): 2 reactions and 5 genes.
The model assigns no subsystems; reactions are grouped by the KEGG pathway of their KEGG reaction, so a group may be only a fragment of its pathway. Arrows are two-way because the pipeline did not curate directions.

- H(+) + NADH(2-) + retinal <-> all-trans-retinol + NAD(+) in the intracellular. retinol:NAD+ oxidoreductase (EC 1.1.1.1, 1.1.1.105), encoded by SGR_3049 or SGR_5208 or SGR_5795 or SGR_621 or SGR_6657.
- H(+) + retinal + NADPH <-> all-trans-retinol + NADP(+) in the intracellular. retinol: NADP+ oxidoreductase (EC 1.1.1.-, 1.1.1.105, 1.1.1.300), encoded by SGR_3049 or SGR_5208 or SGR_5795 or SGR_621 or SGR_6657.

Subsystem: Retinol metabolism